AGORA2 Ralstonia pickettii NBRC 102503: Transport, periplasmatic (part 2 of 2)
Organism: Ralstonia pickettii NBRC 102503
291 reactions.

144. Glycyl-L-proline transport via ABC system, periplasmatic
   ATP [cytosol] + Glycylproline [periplasm] + H2O [cytosol] → ADP [cytosol] + Glycylproline [cytosol] + H+ [cytosol] + phosphate [cytosol]

145. Glycyl-L-tyrosine diffusion extracellular to periplasm
   Glycyl-L-tyrosine [extracellular space] ⇌ Glycyl-L-tyrosine [periplasm]

146. Glycyl-L-tyrosine transport via ABC system, periplasmatic
   ATP [cytosol] + Glycyl-L-tyrosine [periplasm] + H2O [cytosol] → ADP [cytosol] + Glycyl-L-tyrosine [cytosol] + H+ [cytosol] + phosphate [cytosol]

147. Glycine diffusion extracellular to periplasm
   Glycine [extracellular space] ⇌ Glycine [periplasm]

148. Water diffusion extracellular to periplasm
   H2O [extracellular space] ⇌ H2O [periplasm]

149. H2O Transport via Diffusion, periplasmatic
   H2O [periplasm] ⇌ H2O [cytosol]

150. Malonate diffusion extracellular to periplasm
   Malonate [extracellular space] ⇌ Malonate [periplasm]

151. Transport of malonate [extraorganism-cytosol](secondary symport), periplasmatic
   Malonate [periplasm] + Sodium [periplasm] ⇌ Malonate [cytosol] + Sodium [cytosol]

152. hexanesulfonate diffusion extracellular to periplasm
   hexanesulfonate [extracellular space] ⇌ hexanesulfonate [periplasm]

153. hexanesulfonate transport via ABC system, periplasmatic
   ATP [cytosol] + H2O [cytosol] + hexanesulfonate [periplasm] → ADP [cytosol] + H+ [cytosol] + hexanesulfonate [cytosol] + phosphate [cytosol]

154. Mercury (Hg+2) ABC transporter, periplasmatic
   ATP [cytosol] + H2O [cytosol] + Hg2+ [cytosol] → ADP [cytosol] + H+ [cytosol] + Hg2+ [periplasm] + phosphate [cytosol]

155. Hg2+ diffusion extracellular to periplasm
   Hg2+ [extracellular space] ⇌ Hg2+ [periplasm]

156. L-histidine diffusion extracellular to periplasm
   L-histidine [extracellular space] ⇌ L-histidine [periplasm]

157. L-histidine reversible transport via proton symport, periplasmatic
   H+ [periplasm] + L-histidine [periplasm] ⇌ H+ [cytosol] + L-histidine [cytosol]

158. Hypoxanthine diffusion extracellular to periplasm
   Hypoxanthine [extracellular space] ⇌ Hypoxanthine [periplasm]

159. Hypoxanthine Transport, periplasmatic
   Hypoxanthine [periplasm] ⇌ Hypoxanthine [cytosol]

160. proton diffusion extracellular to periplasm
   H+ [extracellular space] ⇌ H+ [periplasm]

161. L-isoleucine diffusion extracellular to periplasm
   L-isoleucine [extracellular space] ⇌ L-isoleucine [periplasm]

162. L-isoleucine transport via ABC system, periplasmatic
   ATP [cytosol] + H2O [cytosol] + L-isoleucine [periplasm] → ADP [cytosol] + H+ [cytosol] + L-isoleucine [cytosol] + phosphate [cytosol]

163. Isethionic acid diffusion extracellular to periplasm
   Isethionic acid [extracellular space] ⇌ Isethionic acid [periplasm]

164. isethionate transport via ABC system, periplasmatic
   ATP [cytosol] + H2O [cytosol] + Isethionic acid [periplasm] → ADP [cytosol] + H+ [cytosol] + Isethionic acid [cytosol] + phosphate [cytosol]

165. potassium diffusion extracellular to periplasm
   potassium [extracellular space] ⇌ potassium [periplasm]

166. D-lactate diffusion extracellular to periplasm
   D-lactate [extracellular space] ⇌ D-lactate [periplasm]

167. D-Lactate Transport via Proton Symport, periplasmatic
   H+ [periplasm] + D-lactate [periplasm] ⇌ H+ [cytosol] + D-lactate [cytosol]

168. L-lactate diffusion extracellular to periplasm
   L-lactate [extracellular space] ⇌ L-lactate [periplasm]

169. L-Lactate Reversible Transport via Proton Symport, periplasmatic
   H+ [periplasm] + L-lactate [periplasm] ⇌ H+ [cytosol] + L-lactate [cytosol]

170. Lactose diffusion extracellular to periplasm
   Lactose [extracellular space] ⇌ Lactose [periplasm]

171. lactose transport via ABC system (import), periplasmatic
   ATP [cytosol] + H2O [cytosol] + Lactose [periplasm] → ADP [cytosol] + H+ [cytosol] + Lactose [cytosol] + phosphate [cytosol]

172. L-cysteate(1-) diffusion extracellular to periplasm
   L-cysteate(1-) [extracellular space] ⇌ L-cysteate(1-) [periplasm]

173. L-cysteate transport via ABC system, periplasmatic
   L-cysteate(1-) [periplasm] + ATP [cytosol] + H2O [cytosol] → L-cysteate(1-) [cytosol] + ADP [cytosol] + H+ [cytosol] + phosphate [cytosol]

174. L-leucine diffusion extracellular to periplasm
   L-leucine [extracellular space] ⇌ L-leucine [periplasm]

175. L-leucine transport via ABC system, periplasmatic
   ATP [cytosol] + H2O [cytosol] + L-leucine [periplasm] → ADP [cytosol] + H+ [cytosol] + L-leucine [cytosol] + phosphate [cytosol]

176. L-lysine diffusion extracellular to periplasm
   L-lysine [extracellular space] ⇌ L-lysine [periplasm]

177. L-lysine reversible transport via proton symport, periplasmatic
   H+ [periplasm] + L-lysine [periplasm] ⇌ H+ [cytosol] + L-lysine [cytosol]

178. maltotriose diffusion extracellular to periplasm
   maltotriose [extracellular space] ⇌ maltotriose [periplasm]

179. Maltotriose transport via ABC system, periplasmatic, EC 3.6.3
   ATP [cytosol] + H2O [cytosol] + maltotriose [periplasm] → ADP [cytosol] + H+ [cytosol] + maltotriose [cytosol] + phosphate [cytosol]

180. Maltose diffusion extracellular to periplasm
   Maltose [extracellular space] ⇌ Maltose [periplasm]

181. maltose transport via ABC system, periplasmatic, EC 3.6.3.19
   ATP [cytosol] + H2O [cytosol] + Maltose [periplasm] → ADP [cytosol] + H+ [cytosol] + Maltose [cytosol] + phosphate [cytosol]

182. maltose transport via PEP:Pyr PTS, periplasmatic
   Maltose [periplasm] + Phosphoenolpyruvate [cytosol] → Maltose 6-phosphate [cytosol] + Pyruvate [cytosol]

183. (S)-malate(2-) diffusion extracellular to periplasm
   L-malate [extracellular space] ⇌ L-malate [periplasm]

184. Malate transport via proton symport (2 H), periplasmatic
   2 H+ [periplasm] + L-malate [periplasm] → 2 H+ [cytosol] + L-malate [cytosol]

185. L-malate reversible transport via proton symport, periplasmatic
   H+ [periplasm] + L-malate [periplasm] ⇌ H+ [cytosol] + L-malate [cytosol]

186. D-Mannose diffusion extracellular to periplasm
   D-Mannose [extracellular space] ⇌ D-Mannose [periplasm]

187. mannose transport via ABC transporter, periplasmatic
   ATP [cytosol] + H2O [cytosol] + D-Mannose [periplasm] → ADP [cytosol] + H+ [cytosol] + D-Mannose [cytosol] + phosphate [cytosol]

188. D-mannose transport via PEP:Pyr PTS, periplasmatic
   D-Mannose [periplasm] + Phosphoenolpyruvate [cytosol] → D-Mannose 6-phosphate [cytosol] + Pyruvate [cytosol]

189. methanol diffusion extracellular to periplasm
   methanol [extracellular space] ⇌ methanol [periplasm]

190. Methanol Diffusion, periplasmatic
   methanol [periplasm] ⇌ methanol [cytosol]

191. L-methionyl-L-alanine diffusion extracellular to periplasm
   L-methionyl-L-alanine [extracellular space] ⇌ L-methionyl-L-alanine [periplasm]

192. L-methionyl-L-alanine transport via ABC system, periplasmatic
   ATP [cytosol] + H2O [cytosol] + L-methionyl-L-alanine [periplasm] → ADP [cytosol] + H+ [cytosol] + L-methionyl-L-alanine [cytosol] + phosphate [cytosol]

193. L-methionine-R-sulfoxide diffusion extracellular to periplasm
   L-methionine-R-sulfoxide [extracellular space] ⇌ L-methionine-R-sulfoxide [periplasm]

194. L-methionine R-oxide transport via ABC system, periplasmatic
   ATP [cytosol] + H2O [cytosol] + L-methionine-R-sulfoxide [periplasm] → ADP [cytosol] + H+ [cytosol] + L-methionine-R-sulfoxide [cytosol] + phosphate [cytosol]

195. L-Methionine Sulfoxide diffusion extracellular to periplasm
   L-Methionine Sulfoxide [extracellular space] ⇌ L-Methionine Sulfoxide [periplasm]

196. L-methionine S-oxide transport via ABC system, periplasmatic
   ATP [cytosol] + H2O [cytosol] + L-Methionine Sulfoxide [periplasm] → ADP [cytosol] + H+ [cytosol] + L-Methionine Sulfoxide [cytosol] + phosphate [cytosol]

197. D-Methionine diffusion extracellular to periplasm
   D-Methionine [extracellular space] ⇌ D-Methionine [periplasm]

198. D-methionine transport via ABC system, periplasmatic
   ATP [cytosol] + H2O [cytosol] + D-Methionine [periplasm] → ADP [cytosol] + H+ [cytosol] + D-Methionine [cytosol] + phosphate [cytosol]

199. L-methionine diffusion extracellular to periplasm
   L-methionine [extracellular space] ⇌ L-methionine [periplasm]

200. L-methionine transport via ABC system, periplasmatic
   ATP [cytosol] + H2O [cytosol] + L-methionine [periplasm] → ADP [cytosol] + H+ [cytosol] + L-methionine [cytosol] + phosphate [cytosol]

201. magnesium diffusion extracellular to periplasm
   magnesium [extracellular space] ⇌ magnesium [periplasm]

202. magnesium transport via ABC system, periplasmatic
   ATP [cytosol] + H2O [cytosol] + magnesium [periplasm] → ADP [cytosol] + H+ [cytosol] + magnesium [cytosol] + phosphate [cytosol]

203. magnesium transport in/out via permease (no H+), periplasmatic
   magnesium [cytosol] ⇌ magnesium [periplasm]

204. Facilitated Diffusion via Aquaporin into Extracellular Space, periplasmatic
   methylammonium [cytosol] ⇌ methylammonium [periplasm]

205. methylammonium diffusion extracellular to periplasm
   methylammonium [extracellular space] ⇌ methylammonium [periplasm]

206. Mn2+ diffusion extracellular to periplasm
   Mn2+ [extracellular space] ⇌ Mn2+ [periplasm]

207. manganese transport in via proton symport, periplasmatic
   H+ [periplasm] + Mn2+ [periplasm] → H+ [cytosol] + Mn2+ [cytosol]

208. D-Mannitol diffusion extracellular to periplasm
   D-Mannitol [extracellular space] ⇌ D-Mannitol [periplasm]

209. mannitol transport via PEP:Pyr PTS, periplasmatic
   D-Mannitol [periplasm] + Phosphoenolpyruvate [cytosol] → D-Mannitol 1-phosphate [cytosol] + Pyruvate [cytosol]

210. 3-(n-Morpholino)Propanesulfonic Acid diffusion extracellular to periplasm
   3-(n-Morpholino)Propanesulfonic Acid [extracellular space] ⇌ 3-(n-Morpholino)Propanesulfonic Acid [periplasm]

211. MOPS transport via ABC system, periplasmatic
   ATP [cytosol] + H2O [cytosol] + 3-(n-Morpholino)Propanesulfonic Acid [periplasm] → ADP [cytosol] + H+ [cytosol] + 3-(n-Morpholino)Propanesulfonic Acid [cytosol] + phosphate [cytosol]

212. Menaquinone 7 diffusion extracellular to periplasm
   Menaquinone 7 [extracellular space] ⇌ Menaquinone 7 [periplasm]

213. Menaquinone secretion (menaquinone 7), periplasmatic
   Menaquinone 7 [periplasm] → Menaquinone 7 [cytosol]

214. methanesulfonate diffusion extracellular to periplasm
   methanesulfonate [extracellular space] ⇌ methanesulfonate [periplasm]

215. methanesulfonate transport via ABC system (periplasm), periplasmatic
   ATP [cytosol] + H2O [cytosol] + methanesulfonate [periplasm] → ADP [cytosol] + H+ [cytosol] + methanesulfonate [cytosol] + phosphate [cytosol]

216. Nitrous oxide diffusion extracellular to periplasm
   Nitrous oxide [extracellular space] ⇌ Nitrous oxide [periplasm]

217. Sodium diffusion extracellular to periplasm
   Sodium [extracellular space] ⇌ Sodium [periplasm]

218. Sodium Proton Antiporter (H:Na Is 1:1), periplasmatic
   H+ [periplasm] + Sodium [cytosol] ⇌ H+ [cytosol] + Sodium [periplasm]

219. Transport of Ammonium ion, periplasmatic
   Ammonium [periplasm] ⇌ Ammonium [cytosol]

220. Ammonium diffusion extracellular to periplasm
   Ammonium [extracellular space] ⇌ Ammonium [periplasm]

221. Nitrite diffusion extracellular to periplasm
   Nitrite [extracellular space] ⇌ Nitrite [periplasm]

222. nitrite transport in via proton symport, reversible, periplasmatic
   H+ [periplasm] + Nitrite [periplasm] ⇌ H+ [cytosol] + Nitrite [cytosol]

223. Nitrate diffusion extracellular to periplasm
   Nitrate [extracellular space] ⇌ Nitrate [periplasm]

224. nitrate transport via ABC system, periplasmatic, EC 3.6.3.26
   ATP [cytosol] + H2O [cytosol] + Nitrate [periplasm] → ADP [cytosol] + H+ [cytosol] + Nitrate [cytosol] + phosphate [cytosol]

225. nitrate transport in via proton symport, periplasmatic
   H+ [periplasm] + Nitrate [periplasm] → H+ [cytosol] + Nitrate [cytosol]

226. Nitric oxide diffusion extracellular to periplasm
   Nitric oxide [extracellular space] ⇌ Nitric oxide [periplasm]

227. O2 transport in via diffusion, periplasmatic
   O2 [periplasm] → O2 [cytosol]

228. O2 diffusion extracellular to periplasm
   O2 [extracellular space] ⇌ O2 [periplasm]

229. octadecanoate (n-C18:0) diffusion extracellular to periplasm
   octadecanoate (n-C18:0) [extracellular space] ⇌ octadecanoate (n-C18:0) [periplasm]

230. Octadecanoate transport via proton symport, periplasmatic
   H+ [periplasm] + octadecanoate (n-C18:0) [periplasm] → H+ [cytosol] + octadecanoate (n-C18:0) [cytosol]

231. Oxalate secretion by diffusion, periplasmatic
   oxalate(2-) [cytosol] → oxalate(2-) [periplasm]

232. oxalate(2-) diffusion extracellular to periplasm
   oxalate(2-) [extracellular space] ⇌ oxalate(2-) [periplasm]

233. phenylacetate diffusion extracellular to periplasm
   phenylacetate [extracellular space] ⇌ phenylacetate [periplasm]

234. phenylacetate transport in via proton symporter, periplasmatic
   H+ [periplasm] + phenylacetate [periplasm] ⇌ H+ [cytosol] + phenylacetate [cytosol]

235. Lead diffusion extracellular to periplasm
   Lead [extracellular space] ⇌ Lead [periplasm]

236. Lead (Pb+2) ABC transporter, periplasmatic
   ATP [cytosol] + H2O [cytosol] + Lead [cytosol] → ADP [cytosol] + H+ [cytosol] + Lead [periplasm] + phosphate [cytosol]

237. Protoheme diffusion extracellular to periplasm
   Protoheme [extracellular space] ⇌ Protoheme [periplasm]

238. Heme transport via ABC system, periplasmatic
   ATP [cytosol] + H2O [cytosol] + Protoheme [periplasm] → ADP [cytosol] + H+ [cytosol] + Protoheme [cytosol] + phosphate [cytosol]

239. L-phenylalanine diffusion extracellular to periplasm
   L-phenylalanine [extracellular space] ⇌ L-phenylalanine [periplasm]

240. L-phenylalanine reversible transport via proton symport, periplasmatic
   H+ [periplasm] + L-phenylalanine [periplasm] ⇌ H+ [cytosol] + L-phenylalanine [cytosol]

241. phosphate transport via ABC system, periplasmatic
   ATP [cytosol] + H2O [cytosol] + phosphate [periplasm] → ADP [cytosol] + H+ [cytosol] + 2 phosphate [cytosol]

242. Transport of Orthophosphate, periplasmatic
   H+ [periplasm] + phosphate [periplasm] ⇌ H+ [cytosol] + phosphate [cytosol]

243. hydrogenphosphate diffusion extracellular to periplasm
   phosphate [extracellular space] ⇌ phosphate [periplasm]

244. Diphosphate export via proton symport, periplasmatic
   H+ [cytosol] + Diphosphate [cytosol] → H+ [periplasm] + Diphosphate [periplasm]

245. Diphosphate diffusion extracellular to periplasm
   Diphosphate [extracellular space] ⇌ Diphosphate [periplasm]

246. L-proline diffusion extracellular to periplasm
   L-proline [extracellular space] ⇌ L-proline [periplasm]

247. Transport of Proline via Pat4, periplasmatic
   L-proline [periplasm] ⇌ L-proline [cytosol]

248. L-proline transport via ABC system, periplasmatic
   ATP [cytosol] + H2O [cytosol] + L-proline [periplasm] → ADP [cytosol] + H+ [cytosol] + phosphate [cytosol] + L-proline [cytosol]

249. L proline transport in via proton symport, periplasmatic
   H+ [periplasm] + L-proline [periplasm] → H+ [cytosol] + L-proline [cytosol]

250. Putrescine diffusion extracellular to periplasm
   Putrescine [extracellular space] ⇌ Putrescine [periplasm]

251. Putrescine-ABC transport, periplasmatic, EC 3.6.3.31
   ATP [cytosol] + H2O [cytosol] + Putrescine [periplasm] → ADP [cytosol] + H+ [cytosol] + phosphate [cytosol] + Putrescine [cytosol]

252. pullulan (n=1200 repeat units, alpha-1,4 and alph-1,6 bounds) diffusion extracellular to periplasm
   pullulan (n=1200 repeat units, alpha-1,4 and alph-1,6 bounds) [extracellular space] ⇌ pullulan (n=1200 repeat units, alpha-1,4 and alph-1,6 bounds) [periplasm]

253. pyruvate diffusion extracellular to periplasm
   Pyruvate [extracellular space] ⇌ Pyruvate [periplasm]

254. D-ribose diffusion extracellular to periplasm
   D-ribose [extracellular space] ⇌ D-ribose [periplasm]

255. D-ribose transport via ABC system, periplasmatic, EC 3.6.3.17
   ATP [cytosol] + H2O [cytosol] + D-ribose [periplasm] → ADP [cytosol] + H+ [cytosol] + phosphate [cytosol] + D-ribose [cytosol]

256. D-ribose transport out via ABC system, periplasmatic
   ATP [cytosol] + H2O [cytosol] + D-ribose [cytosol] → ADP [cytosol] + H+ [cytosol] + phosphate [cytosol] + D-ribose [periplasm]

257. Salicin diffusion extracellular to periplasm
   Salicin [extracellular space] ⇌ Salicin [periplasm]

258. salicin transport via PEP:Pyr PTS, periplasmatic
   Phosphoenolpyruvate [cytosol] + Salicin [periplasm] → Pyruvate [cytosol] + Salicin 6-phosphate [cytosol]

259. D-glucitol diffusion extracellular to periplasm
   D-glucitol [extracellular space] ⇌ D-glucitol [periplasm]

260. D sorbitol transport via PEPPyr PTS, periplasmatic
   Phosphoenolpyruvate [cytosol] + D-glucitol [periplasm] → Pyruvate [cytosol] + D-Sorbitol 6-phosphate [cytosol]

261. L-serine diffusion extracellular to periplasm
   L-serine [extracellular space] ⇌ L-serine [periplasm]

262. L-serine reversible transport via proton symport, periplasmatic
   H+ [periplasm] + L-serine [periplasm] ⇌ H+ [cytosol] + L-serine [cytosol]

263. sulfate diffusion extracellular to periplasm
   sulfate [extracellular space] ⇌ sulfate [periplasm]

264. sulfate transport via ABC system, periplasmatic, EC 3.6.3.25
   ATP [cytosol] + H2O [cytosol] + sulfate [periplasm] → ADP [cytosol] + H+ [cytosol] + phosphate [cytosol] + sulfate [cytosol]

265. Spermidine diffusion extracellular to periplasm
   Spermidine [extracellular space] ⇌ Spermidine [periplasm]

266. spermidine transport via ABC system, periplasmatic, EC 3.6.3.31
   ATP [cytosol] + H2O [cytosol] + Spermidine [periplasm] → ADP [cytosol] + H+ [cytosol] + phosphate [cytosol] + Spermidine [cytosol]

267. Succinate diffusion extracellular to periplasm
   Succinate [extracellular space] ⇌ Succinate [periplasm]

268. succinate transport via proton symport (2 H), periplasmatic
   2 H+ [periplasm] + Succinate [periplasm] → 2 H+ [cytosol] + Succinate [cytosol]

269. Succinate transport via diffusion, periplasmatic
   Succinate [cytosol] ⇌ Succinate [periplasm]

270. Sucrose diffusion extracellular to periplasm
   Sucrose [extracellular space] ⇌ Sucrose [periplasm]

271. sucrose transport via PEP:Pyr PTS, periplasmatic
   Phosphoenolpyruvate [cytosol] + Sucrose [periplasm] → Pyruvate [cytosol] + Sucrose 6-phosphate [cytosol]

272. sulfoacetate diffusion extracellular to periplasm
   sulfoacetate [extracellular space] ⇌ sulfoacetate [periplasm]

273. sulfoacetate transport via ABC system, periplasmatic
   ATP [cytosol] + H2O [cytosol] + sulfoacetate [periplasm] → ADP [cytosol] + H+ [cytosol] + phosphate [cytosol] + sulfoacetate [cytosol]

274. Taurine diffusion extracellular to periplasm
   Taurine [extracellular space] ⇌ Taurine [periplasm]

275. taurine transport via ABC system, periplasmatic, EC 3.6.3.36
   ATP [cytosol] + H2O [cytosol] + Taurine [periplasm] → ADP [cytosol] + H+ [cytosol] + phosphate [cytosol] + Taurine [cytosol]

276. Thiamin diffusion extracellular to periplasm
   Thiamin [extracellular space] ⇌ Thiamin [periplasm]

277. Thiamine Transport in via Proton Antiport, periplasmatic
   H+ [cytosol] + Thiamin [periplasm] ⇌ H+ [periplasm] + Thiamin [cytosol]

278. Trehalose diffusion extracellular to periplasm
   Trehalose [extracellular space] ⇌ Trehalose [periplasm]

279. trehalose transport via PEP:Pyr PTS, periplasmatic, EC 2.7.1.69
   Phosphoenolpyruvate [cytosol] + Trehalose [periplasm] → Pyruvate [cytosol] + alpha,alpha-Trehalose 6-phosphate [cytosol]

280. thiosulfate(2-) diffusion extracellular to periplasm
   thiosulfate(2-) [extracellular space] ⇌ thiosulfate(2-) [periplasm]

281. thiosulfate transport via ABC system, periplasmatic, EC 3.6.3.25
   ATP [cytosol] + H2O [cytosol] + thiosulfate(2-) [periplasm] → ADP [cytosol] + H+ [cytosol] + phosphate [cytosol] + thiosulfate(2-) [cytosol]

282. tetradecanoate (n-C14:0) diffusion extracellular to periplasm
   tetradecanoate (n-C14:0) [extracellular space] ⇌ tetradecanoate (n-C14:0) [periplasm]

283. Tetradecanoate (Transport), periplasmatic
   tetradecanoate (n-C14:0) [periplasm] ⇌ tetradecanoate (n-C14:0) [cytosol]

284. uracil diffusion extracellular to periplasm
   uracil [extracellular space] ⇌ uracil [periplasm]

285. uracil transport in via proton symport, periplasmatic
   H+ [periplasm] + uracil [periplasm] → H+ [cytosol] + uracil [cytosol]

286. L-valine diffusion extracellular to periplasm
   L-valine [extracellular space] ⇌ L-valine [periplasm]

287. L-valine transport via ABC system, periplasmatic
   ATP [cytosol] + H2O [cytosol] + L-valine [periplasm] → ADP [cytosol] + H+ [cytosol] + phosphate [cytosol] + L-valine [cytosol]

288. Xanthine diffusion extracellular to periplasm
   Xanthine [extracellular space] ⇌ Xanthine [periplasm]

289. xanthine transport in via proton symport, periplasmatic
   H+ [periplasm] + Xanthine [periplasm] → H+ [cytosol] + Xanthine [cytosol]

290. aldehydo-D-xylose diffusion extracellular to periplasm
   aldehydo-D-xylose [extracellular space] ⇌ aldehydo-D-xylose [periplasm]

291. D-xylose transport via ABC system, periplasmatic
   ATP [cytosol] + H2O [cytosol] + aldehydo-D-xylose [periplasm] → ADP [cytosol] + H+ [cytosol] + phosphate [cytosol] + aldehydo-D-xylose [cytosol]